One subsystem of BOM_ss5_draft (dr-richard-barker/Myco_tissue_RNAseq), a genome-scale metabolic model of an organism or community that the file does not name: 3 reactions and 4 genes.
The model file names no subsystems; reactions are grouped by the subsystem or pathway that their identifiers have in BiGG, VMH, KEGG or MetaCyc, so a group may be only a fragment of its pathway.

reaction | equation | compartment | EC | gene rule | PMID
Acyl-CoA:1-alkyl-sn-glycero-3-phosphocholine O-acyltransferase | 1-Alkyl-sn-glycero-3-phosphocholine + Acyl-CoA -> 1-Radyl-2-acyl-sn-glycero-3-phosphocholine + CoA | cytosol | 2.3.1.23, 2.3.1.63 | KAN1692523.1 | -
1-Alkyl-2-acyl-sn-glycero-3-phosphate phosphohydrolase | 2-Acyl-1-alkyl-sn-glycero-3-phosphate + H2O -> 1-Alkyl-2-acylglycerol + Phosphate | cytosol | 3.1.3.4 | KAN1671187.1 or KAN1678939.1 | -
rxn07262 | Plasmenylethanolamine + H2O -> 2-Acyl-1-(1-alkenyl)-sn-glycero-3-phosphate + H+ + Aminoethanol | cytosol | 3.1.4.4 | KAN1681267.1 | -

Genes: KAN1692523.1, KAN1671187.1, KAN1678939.1, KAN1681267.1

Subsystem: Ether lipid metabolism